Zeatin biosynthesis in Cutibacterium acnes HL050PA2
Subsystem of AGORA2 Cutibacterium acnes HL050PA2, a genome-scale metabolic model of Cutibacterium acnes HL050PA2, version 2.01. It holds 3 reactions and 3 genes.

reaction | equation | compartment | EC | gene rule | PMID
2IPDPIPT: 2-Isopentenyl-diphosphate:ATP delta2-isopentenyltransferase | ATP + Dimethylallyl diphosphate + H+ ⇌ Isopentenyladenosine-5-triphosphate + Diphosphate | cytosol | - | WP_002531667.1 or HMPREF9599_RS08485 | -
ASAL: O-Acetyl-L-serine acetate-lyase (adding N6-substituted adenine) | O-Acetyl-L-serine + trans-Zeatin ⇌ Acetate + H+ + Lupinate | cytosol | - | WP_002513958.1 | -
IPDPIPT: 2-Isopentenyl-diphosphate:ADP delta2-isopentenyltransferase | ADP + Dimethylallyl diphosphate + H+ ⇌ Isopnetenyladenosine-5-diphosphate + Diphosphate | cytosol | - | HMPREF9599_RS08485 or WP_002531667.1 | -

Genes: WP_002531667.1, HMPREF9599_RS08485, WP_002513958.1